Path2Models BMID000000140475: Glycerolipid metabolism
Organism: Streptococcus pneumoniae (strain P1031)
14 reactions and 17 genes.
The model assigns no subsystems; reactions are grouped by the KEGG pathway of their KEGG reaction, so a group may be only a fragment of its pathway. Arrows are two-way because the pipeline did not curate directions.

1. ATP:(R)-glycerate 3-phosphotransferase, EC 2.7.1.31
   H(+) + 3-phospho-D-glycerate + ADP <=> D-glycerate + ATP  (intracellular)
   Genes: SPP_1132 or MetaCyc_GHE7_1109_MONOMER

2. UDPglucose:1,2-diacylglycerol 3-D-glucosyltransferase, EC 2.4.1.157
   H(+) + UDP + 3-D-Glucosyl-1,2-diacylglycerol <=> UDP-D-glucose(2-) + 1,2-diacyl-sn-glycerol  (intracellular)
   Genes: SPP_1082

3. ATP:1,2-diacylglycerol 3-phosphotransferase, EC 2.7.1.107
   H(+) + a 1,2-diacylglycerol-3-phosphate + ADP <=> ATP + 1,2-diacyl-sn-glycerol  (intracellular)
   Genes: SPP_0974 or MetaCyc_GHE7_957_MONOMER

4. 1,2-diacyl-sn-glycerol 3-phosphate phosphohydrolase, EC 3.1.3.4, 3.1.3.81
   1,2-diacyl-sn-glycerol + phosphate <=> a 1,2-diacylglycerol-3-phosphate + H2O  (intracellular)
   Genes: SPP_0974

5. acyl-CoA:1-acyl-sn-glycerol-3-phosphate 2-O-acyltransferase, EC 2.3.1.51
   a 1,2-diacylglycerol-3-phosphate + CoA <=> 1-acyl-sn-glycerol 3-phosphate + acyl-CoA  (intracellular)
   Genes: SPP_1645

6. acyl-CoA:sn-glycerol-3-phosphate 1-O-acyltransferase, EC 2.3.1.15
   CoA + 1-acyl-sn-glycerol 3-phosphate <=> acyl-CoA + sn-glycerol 3-phosphate(2-)  (intracellular)
   Genes: SPP_0101 or SPP_0859 or MetaCyc_GHE7_100_MONOMER or MetaCyc_GHE7_842_MONOMER

7. ATP:glycerol 3-phosphotransferase, EC 2.7.1.30
   H(+) + sn-glycerol 3-phosphate(2-) + ADP <=> ATP + alditol  (intracellular)
   Genes: SPP_2237 or MetaCyc_GHE7_2195_MONOMER

8. glycerol:NAD+ 2-oxidoreductase, EC 1.1.1.1, 1.1.1.14, 1.1.1.287, 1.1.1.6, 1.1.99.22
   H(+) + NADH(2-) + glycerone <=> NAD(+) + alditol  (intracellular)
   Genes: SPP_0305 or MetaCyc_GHE7_297_MONOMER

9. glycerol:NADP+ 2-oxidoreductase (glycerone-forming), EC 1.1.1.-, 1.1.1.156
   H(+) + glycerone + NADPH <=> NADP(+) + alditol  (intracellular)
   Genes: SPP_0305

10. sn-glycerol-3-phosphate phosphohydrolase, EC 3.1.3.21
   H2O + sn-glycerol 3-phosphate(2-) <=> alditol + phosphate  (intracellular)
   Genes: SPP_2237

11. 1-acylglycerol acylhydrolase, EC 3.1.1.23, 3.1.1.79
   H2O + a monoacylglycerol <=> H(+) + fatty acid anion + alditol  (intracellular)

12. triacylglycerol acylhydrolase, EC 3.1.1.3, 3.1.1.34, 3.1.1.79
   H2O + a triacylglycerol <=> H(+) + 1,2-diacyl-sn-glycerol + fatty acid anion  (intracellular)
   Genes: MetaCyc_GHE7_618_MONOMER

13. Digalactosyl-diacylglycerol galactohydrolase, EC 3.2.1.22
   3-[alpha-D-galactosyl-(1->6)-beta-D-galactosyl]-1,2-diacyl-sn-glycerol + H2O <=> D-galactopyranose + 1,2-diacyl-3-beta-D-galactosyl-sn-glycerol  (intracellular)
   Genes: SPP_1904

14. ATP:glycerone phosphotransferase, EC 2.7.1.29
   H(+) + ADP + glycerone phosphate <=> ATP + glycerone  (intracellular)
   Genes: MetaCyc_GHE7_467_MONOMER